ModelinRefCondition_asn_L_c (bgoli/cbmpy-dev): Membrane Lipid Metabolism
Organism: an organism or community that the file does not name
3 reactions.
The model file names no subsystems; reactions are grouped by the subsystem or pathway that their identifiers have in BiGG, VMH, KEGG or MetaCyc, so a group may be only a fragment of its pathway.

reaction | equation | compartment | EC | gene rule | PMID
beta-ketoacyl-ACP synthase | H+ + Malonyl-[acyl-carrier protein] + Acetyl-ACP → CO2 + Acetoacetyl-ACP + acyl carrier protein | cytosol | 2.3.1.-, 2.3.1.179, 2.3.1.180 | - | -
Malonyl-CoA-ACP transacylase | acyl carrier protein + Malonyl-CoA ⇌ Malonyl-[acyl-carrier protein] + CoA | cytosol | 2.3.1.-, 2.3.1.0, 2.3.1.39 | - | -
beta-ketoacyl-ACP synthase (2) | H+ + Malonyl-[acyl-carrier protein] + Acetyl-CoA → CO2 + Acetoacetyl-ACP + CoA | cytosol | 2.3.1.180 | - | -